One subsystem of Path2Models BMID000000141113, a genome-scale metabolic model of Tetragenococcus halophilus (strain DSM 20338 / JCM 20259 / NCIMB 9735 / NBRC 12172): 1 reaction and 1 gene.
The model assigns no subsystems; reactions are grouped by the KEGG pathway of their KEGG reaction, so a group may be only a fragment of its pathway. Arrows are two-way because the pipeline did not curate directions.

reaction | equation | compartment | EC | gene rule | PMID
delta2-isopentenyl-diphosphate:tRNA isopentenyltransferase | Dimethylallyl diphosphate + polynucleotide <-> diphosphate(3-) + tRNA containing 6-isopentenyladenosine | intracellular | 2.5.1.75, 2.5.1.8 | TEH_09820 | -

Subsystem: Zeatin biosynthesis